Galactose metabolism in Staphylococcus epidermidis VCU041
Subsystem of AGORA2 Staphylococcus epidermidis VCU041, a genome-scale metabolic model of Staphylococcus epidermidis VCU041, version 2.01. It holds 8 reactions and 11 genes.

1. 6-phospho-beta-galactosidase (6PGALSZ2i), EC 3.2.1.85
   H2O + Lactose 6-phosphate <=> 6-Phospho-D-galactose + beta D-glucose  (cytosol)
   Genes: SEVCU041_RS02075 or lacG

2. galactose-6-phosphate isomerase (GAL6PI), EC 5.3.1.26
   6-Phospho-D-galactose <=> D-Tagatose 6-phosphate  (cytosol)
   Genes: SEVCU041_RS02045 or SEVCU041_RS02050

3. 3-Ketolactose galactohydrolase (KLGH)
   3-Ketolactose + H2O <=> 3-Keto-beta-D-galactose + beta D-glucose  (cytosol)
   Genes: SEVCU041_RS04970

4. 2-dehydro-3-deoxy-6-phosphogalactonate aldolase (DDPGALA), EC 4.1.2.21
   2-Dehydro-3-deoxy-D-galactonate 6-phosphate <=> Glyceraldehyde 3-phosphate + Pyruvate  (cytosol)
   Genes: folB or SEVCU041_RS10075

5. Tagatose-bisphosphate aldolase (TGBPA), EC 4.1.2.40
   D-Tagatose 1,6-biphosphate <=> Dihydroxyacetone phosphate + Glyceraldehyde 3-phosphate  (cytosol)
   Genes: SEVCU041_RS02060

6. UTP-Glucose-1-Phosphate Uridylyltransferase (GALU), EC 2.7.7.9
   D-Glucose 1-phosphate + H+ + UTP <=> Diphosphate + UDPglucose  (cytosol)
   Genes: WP_001831553.1 or SEVCU041_RS11410

7. UDPglucose 4-Epimerase (UDPG4E), EC 5.1.3.2
   UDPglucose <=> UDP-D-galactose(2-)  (cytosol)
   Genes: WP_002470428.1

8. b-galactosidase (LACZ), EC 3.2.1.23
   H2O + Lactose => D-Galactose + D-glucose  (cytosol)
   Genes: SEVCU041_RS04970 or SEVCU041_RS04970